Pathway: Mismatch repair - Rahnella aceris ZF458
KEGG pathway race03430
Organism: Rahnella aceris ZF458 (Prokaryotes > Bacteria > Enterobacteria > Rahnella)
Projected from a reference pathway through KEGG orthologs, so not all of it need apply to this organism.
Class: Genetic Information Processing > Replication and repair

## Genes
* sbcB (JHW33_02150): exodeoxyribonuclease I [K01141; EC 3.1.11.1]
* ligB (JHW33_16255): NAD-dependent DNA ligase LigB [K01972; EC 6.5.1.2]
* ligA (JHW33_22260): NAD-dependent DNA ligase LigA [K01972; EC 6.5.1.2]
* dnaE (JHW33_21075): DNA polymerase III subunit alpha [K02337; EC 2.7.7.7]
* dnaN (JHW33_16640): DNA polymerase III subunit beta [K02338; EC 2.7.7.7]
* JHW33_13685: DNA polymerase III subunit chi [K02339; EC 2.7.7.7]
* holA (JHW33_10235): DNA polymerase III subunit delta [K02340; EC 2.7.7.7]
* holB (JHW33_08930): DNA polymerase III subunit delta' [K02341; EC 2.7.7.7]
* dnaQ (JHW33_21325): DNA polymerase III subunit epsilon [K02342; EC 2.7.7.7]
* dnaX (JHW33_10775): DNA polymerase III subunit gamma/tau [K02343; EC 2.7.7.7]
* JHW33_13375: DNA polymerase III subunit psi [K02344; EC 2.7.7.7]
* JHW33_00205: DNA polymerase II [K02345; EC 2.7.7.7]
* JHW33_08625: DNA polymerase III subunit theta [K02345; EC 2.7.7.7]
* JHW33_14650: single-stranded DNA-binding protein [K03111]
* mutS (JHW33_20040): DNA mismatch repair protein MutS [K03555]
* mutL (JHW33_18780): DNA mismatch repair protein MutL [K03572]
* mutH (JHW33_20820): DNA mismatch repair protein MutH [K03573]
* xseA (JHW33_21985): exodeoxyribonuclease VII large subunit [K03601; EC 3.1.11.6]
* xseB (JHW33_11055): exodeoxyribonuclease VII small subunit [K03602; EC 3.1.11.6]
* uvrD (JHW33_15570): DNA helicase II [K03657; EC 5.6.2.4]
* dam (JHW33_17950): adenine-specific DNA-methyltransferase [K06223; EC 2.1.1.72]
* JHW33_19475: DNA adenine methylase [K06223; EC 2.1.1.72]
* recJ (JHW33_20560): single-stranded-DNA-specific exonuclease [K07462; EC 3.1.-.-]
* exoX (JHW33_25230): exodeoxyribonuclease X [K10857; EC 3.1.11.-]
